One subsystem of C4GEM_v3 (hageman/DigiGEM), a genome-scale metabolic model of an organism or community that the file does not name: 5 reactions.

- NADPH + O-Alkylglycerone phosphate -> 1-Alkyl-sn-glycero-3-phosphate + NADP+ in the cytosol. short-chain dehydrogenase/reductase family protein (EC 1.1.1.101), no gene assigned.
- 1-Alkyl-sn-glycero-3-phosphate + Acyl-CoA -> 2-Acyl-1-alkyl-sn-glycero-3-phosphate + CoA in the cytosol. phospholipid/glycerol acyltransferase family protein (EC 2.3.1.51), no gene assigned.
- CMP + O-1-Alk-1-enyl-2-acyl-sn-glycero-3-phosphoethanolamine <-> 1-Alkenyl-2-acylglycerol + CDP-ethanolamine in the cytosol. aminoalcoholphosphotransferase (AAPT1) (EC 2.7.8.1), no gene assigned.
- 1-Alkyl-2-acylglycerol + CDP-ethanolamine -> 1-Alkyl-2-acylglycerophosphoethanolamine + CMP in the cytosol. aminoalcoholphosphotransferase (AAPT1) (EC 2.7.8.1), no gene assigned.
- H2O + O-1-Alk-1-enyl-2-acyl-sn-glycero-3-phosphoethanolamine -> 2-Acyl-1-(1-alkenyl)-sn-glycero-3-phosphate + Ethanolamine in the cytosol. phospholipase D alpha 2 / PLD alpha 2 (PLDALPHA2) (PLD2) / choline phosphatase 2 (EC 3.1.4.4), no gene assigned.

Subsystem: Ether lipid metabolism New!